iCN718 strain model 470.3106: Oxidative phosphorylation
Organism: Acinetobacter baumannii strain 470.3106
7 reactions and 30 genes.

- H+ + NADH + Ubiquinone-8 → NAD+ + Ubiquinol-8 in the cytosol. NADH dehydrogenase (ubiquinone-8 ), encoded by (ABAYE3048 and ABAYE3049 and ABAYE3050 and ABAYE3051 and ABAYE3052 and ABAYE3053 and ABAYE3054 and ABAYE3055 and ABAYE3056 and ABAYE3057 and ABAYE3058 and ABAYE3059 and ABAYE3060) and (ABAYE0977 or ABAYE1736).
- H+ + Menaquinone 8 + NADH → Menaquinol 8 + NAD+ in the cytosol. NADH dehydrogenase (menaquinone-8 & 0 protons), encoded by (ABAYE3048 and ABAYE3049 and ABAYE3050 and ABAYE3051 and ABAYE3052 and ABAYE3053 and ABAYE3054 and ABAYE3055 and ABAYE3056 and ABAYE3057 and ABAYE3058 and ABAYE3059 and ABAYE3060) and (ABAYE0977 or ABAYE1736).
- 2-Demethylmenaquinone 8 + H+ + NADH → 2-Demethylmenaquinol 8 + NAD+ in the cytosol. NADH dehydrogenase (demethylmenaquinone-8 & 0 protons), encoded by (ABAYE3048 and ABAYE3049 and ABAYE3050 and ABAYE3051 and ABAYE3052 and ABAYE3053 and ABAYE3054 and ABAYE3055 and ABAYE3056 and ABAYE3057 and ABAYE3058 and ABAYE3059 and ABAYE3060) and (ABAYE0977 or ABAYE1736).
- FADH2 + Ubiquinone-8 → FAD + Ubiquinol-8 in the cytosol. Succinate dehyrdogenase, encoded by ABAYE0774 and ABAYE0775 and ABAYE0776 and sdhB.
- 2 H+ [cytosol] + 0.5 O2 [cytosol] + Ubiquinol-8 [cytosol] → H2O [cytosol] + 2 H+ [extracellular space] + Ubiquinone-8 [cytosol]. Cytochrome oxidase bd (ubiquinol-8: 2 protons), encoded by ABAYE1385 and ABAYE1386 and ABAYE1387 and ABAYE1388 and ABAYE1389 and ((ABAYE1636 and ABAYE1637) or (ABAYE2219 and ABAYE2220)).
- H2O + Diphosphate → H+ + 2 Phosphate in the cytosol. Inorganic diphosphatase (EC 3.6.1.1), encoded by ABAYE3675.
- ATP C10H12N5O13P3 + Phosphate ⇌ ADP C10H12N5O10P2 + Diphosphate in the cytosol. Polyphosphate kinase, encoded by ABAYE2803.